gamma-resorcylate degradation II in an organism or community that the file does not name
Subsystem of 382_genome (pavan-kumar-s/community_modelling), a genome-scale metabolic model of an organism or community that the file does not name. It holds 3 reactions and 6 genes.

reaction | equation | compartment | EC | gene rule | PMID
rxn02141_c0: 3-oxoadipate:NAD+ oxidoreductase | H+ + NADH + Maleylacetate => NAD + 3-Oxoadipate | cytosol | 1.3.1.32 | NODE_1_3634426_3632957 or NODE_1_2304621_2303086 or NODE_1_39942_41363 or NODE_1_1273578_1275023 or NODE_1_16420_17856 or NODE_1_124058_122715 | -
rxn02142_c0: 3-oxoadipate:NADP+ oxidoreductase | H+ + NADPH + Maleylacetate => NADP + 3-Oxoadipate | cytosol | 1.3.1.32 | NODE_1_3634426_3632957 or NODE_1_2304621_2303086 or NODE_1_39942_41363 or NODE_1_1273578_1275023 or NODE_1_16420_17856 or NODE_1_124058_122715 | -
rxn16086_c0: maleylacetate reductase | H+ + NADH + 5-Methylmaleylacetate => NAD + 2-Methyl-3-oxoadipate | cytosol | 1.3.1.32 | NODE_1_3634426_3632957 or NODE_1_2304621_2303086 or NODE_1_39942_41363 or NODE_1_1273578_1275023 or NODE_1_16420_17856 or NODE_1_124058_122715 | -

Genes: NODE_1_3634426_3632957, NODE_1_2304621_2303086, NODE_1_39942_41363, NODE_1_1273578_1275023, NODE_1_16420_17856, NODE_1_124058_122715